1249650.3 (emmamglass/PATHGENN): Fatty acid biosynthesis
Organism: Ehrlichia chaffeensis str. West Paces
39 reactions and 7 genes.
The model file names no subsystems; reactions are grouped by the subsystem or pathway that their identifiers have in BiGG, VMH, KEGG or MetaCyc, so a group may be only a fragment of its pathway.
Gene identifiers with a prefix, such as lpak:GDS87_09945, appear to be sequence matches in KEGG and can belong to other species.

- R-3-hydroxypalmitoyl-acyl-carrierprotein- + NADP + 2 H+ <-> NADPH + 3-oxohexadecanoyl-acp in the cytosol. (3R)-3-Hydroxypalmitoyl-[acyl-carrier-protein]:NADP+ oxidoreductase (EC 1.1.1.100, 2.3.1.85, 2.3.1.86), encoded by lpak:GDS87_09945 or ech:ECH_0669.
- Myristoyl-ACP + Malonyl-acyl-carrierprotein- <-> CO2 + 3-oxohexadecanoyl-acp + ACP in the cytosol. 3-oxoacyl-[acyl-carrier-protein] synthase (EC 2.3.1.179, 2.3.1.180, 2.3.1.41), encoded by ech:ECH_0882.
- Malonyl-CoA + ACP + H+ <-> CoA + Malonyl-acyl-carrierprotein- in the cytosol. FabD (EC 2.3.1.39, 2.3.1.85, 2.3.1.86), encoded by ech:ECH_0227.
- Butyryl-ACP + Malonyl-acyl-carrierprotein- <-> CO2 + 3-Oxohexanoyl-[acp] + ACP in the cytosol. 3-oxo-hexanoyl-[acyl-carrier protein] synthase (EC 2.3.1.179, 2.3.1.180, 2.3.1.41), encoded by ech:ECH_0882.
- D-3-Hydroxyhexanoyl-[acp] + NADP <-> 3-Oxohexanoyl-[acp] + NADPH in the cytosol. 3-Hydroxyhexanoyl-[Acyl-Carrier Protein] Reductase (EC 1.1.1.100, 2.3.1.85, 2.3.1.86), encoded by lpak:GDS87_09945 or ech:ECH_0669.
- Octanoyl-ACP + Malonyl-acyl-carrierprotein- <-> CO2 + 3-oxodecanoyl-acp + ACP in the cytosol. 3-oxo-decanoyl-[acyl-carrier protein] synthase (EC 2.3.1.179, 2.3.1.180, 2.3.1.41), encoded by ech:ECH_0882.
- (R)-3-Hydroxydecanoyl-[acyl-carrier protein] + NADP <-> 3-oxodecanoyl-acp + NADPH + H+ in the cytosol. (3R)-3-Hydroxydecanoyl-[acyl-carrier-protein]:NADP+ oxidoreductase (EC 1.1.1.100, 2.3.1.85, 2.3.1.86), encoded by lpak:GDS87_09945 or ech:ECH_0669.
- Dodecanoyl-ACP + Malonyl-acyl-carrierprotein- <-> CO2 + 3-oxotetradecanoyl-acp + ACP in the cytosol. Beta-Ketoacyl-Acp Synthetase (EC 2.3.1.179, 2.3.1.180, 2.3.1.41), encoded by ech:ECH_0882.
- HMA + NADP <-> 3-oxotetradecanoyl-acp + NADPH in the cytosol. 3-Oxo-Meristoyl-[Acyl-Carrier Protein] Reductase (EC 1.1.1.100, 2.3.1.85, 2.3.1.86), encoded by lpak:GDS87_09945 or ech:ECH_0669.
- H+ + Hexanoyl-ACP + Malonyl-acyl-carrierprotein- <-> CO2 + 3-oxooctanoyl-acp + ACP in the cytosol. 3-oxo-octanoyl-[acyl-carrier protein] synthase (EC 2.3.1.179, 2.3.1.180, 2.3.1.41), encoded by ech:ECH_0882.
- (R)-3-Hydroxyoctanoyl-[acyl-carrier protein] + NADP <-> 3-oxooctanoyl-acp + NADPH + H+ in the cytosol. (3R)-3-Hydroxyoctanoyl-[acyl-carrier-protein]:NADP+ oxidoreductase (EC 1.1.1.100, 2.3.1.85, 2.3.1.86), encoded by lpak:GDS87_09945 or ech:ECH_0669.
- Acetyl-ACP + Malonyl-acyl-carrierprotein- <-> CO2 + Acetoacetyl-ACP + ACP in the cytosol. Acetoacetyl-[Acyl-Carrier Protein] Synthase (EC 2.3.1.179, 2.3.1.180, 2.3.1.41), encoded by ech:ECH_0882.
- (R)-3-Hydroxybutanoyl-[acyl-carrier protein] + NADP <-> Acetoacetyl-ACP + NADPH in the cytosol. (3R)-3-Hydroxybutanoyl-[acyl-carrier protein]:NADP+ oxidoreductase (EC 1.1.1.100, 2.3.1.85, 2.3.1.86), encoded by lpak:GDS87_09945 or ech:ECH_0669.
- Decanoyl-ACP + Malonyl-acyl-carrierprotein- <-> CO2 + 3-oxododecanoyl-acp + ACP in the cytosol. 3-oxo-dodecanoyl-[acyl-carrier protein] synthase (EC 2.3.1.179, 2.3.1.180, 2.3.1.41), encoded by ech:ECH_0882.
- D-3-Hydroxydodecanoyl-[acp] + NADP <-> 3-oxododecanoyl-acp + NADPH in the cytosol. 3-Oxo-Dodecanoyl-[Acyl-Carrier Protein] Reductase (EC 1.1.1.100, 2.3.1.85, 2.3.1.86), encoded by lpak:GDS87_09945 or ech:ECH_0669.
- H+ + hexadecanoyl-acp + Malonyl-acyl-carrierprotein- <-> 3-Oxostearoyl-[acp] + CO2 + ACP in the cytosol. 3-Oxoacyl-[Acyl-Carrier-Protein] Synthase Homolog (EC 2.3.1.-, 2.3.1.179, 2.3.1.41), encoded by ech:ECH_0882.
- (R)-3-Hydroxyoctanoyl-[acyl-carrier protein] <-> (2E)-Octenoyl-[acp] + H2O in the cytosol. Fatty-Acid Synthase (EC 2.3.1.85, 2.3.1.86, 4.2.1.58), encoded by echl:ECHLIB_0101.
- NAD + Octanoyl-ACP <-> NADH + H+ + (2E)-Octenoyl-[acp] in the cytosol. Trans Oct-2-Enoyl-[Acp] Reductase (EC 1.3.1.9, 2.3.1.86), encoded by ech:ECH_0974 or echa:ECHHL_0720.
- NADPH + H+ + (2E)-Octenoyl-[acp] <-> NADP + Octanoyl-ACP in the cytosol. Enoyl-[Acyl-Carrier-Protein] Reductase (Nadph) (N-C8:0) (EC 1.3.1.10, 1.3.1.39, 2.3.1.85), encoded by echa:ECHHL_0720.
- D-3-Hydroxyhexanoyl-[acp] <-> (2E)-Hexenoyl-[acp] + H2O in the cytosol. Fatty-Acid Synthase (EC 2.3.1.85, 2.3.1.86, 4.2.1.58), encoded by echl:ECHLIB_0101.
- Hexanoyl-ACP + NAD <-> NADH + H+ + (2E)-Hexenoyl-[acp] in the cytosol. Trans Hex-2-Enoyl-[Acp]-Reductase (EC 1.3.1.9, 2.3.1.86), encoded by ech:ECH_0974 or echa:ECHHL_0720.
- NADPH + H+ + (2E)-Hexenoyl-[acp] <-> NADP + Hexanoyl-ACP in the cytosol. Enoyl-[Acyl-Carrier-Protein] Reductase (Nadph) (N-C6:0) (EC 1.3.1.10, 1.3.1.39, 2.3.1.85), encoded by echa:ECHHL_0720.
- (R)-3-Hydroxydecanoyl-[acyl-carrier protein] <-> (2E)-Decenoyl-[acp] + H2O + H+ in the cytosol. Fatty-Acid Synthase (EC 2.3.1.85, 2.3.1.86, 4.2.1.58), encoded by echl:ECHLIB_0101.
- Decanoyl-ACP + NAD <-> NADH + 2 H+ + (2E)-Decenoyl-[acp] in the cytosol. 2enoyl-acp reductase (c10:0) (EC 1.3.1.9, 2.3.1.86), encoded by ech:ECH_0974 or echa:ECHHL_0720.
- NADPH + 2 H+ + (2E)-Decenoyl-[acp] <-> NADP + Decanoyl-ACP in the cytosol. Enoyl-[Acyl-Carrier-Protein] Reductase (Nadph) (N-C10:0) (EC 1.3.1.10, 2.3.1.85), encoded by echa:ECHHL_0720.
- (R)-3-Hydroxybutanoyl-[acyl-carrier protein] <-> But-2-enoyl-[acyl-carrier protein] + H2O in the cytosol. Crotonoyl-[Acyl-Carrier-Protein] Hydratase (EC 4.2.1.58), encoded by echl:ECHLIB_0101.
- Butyryl-ACP + NAD <-> NADH + 2 H+ + But-2-enoyl-[acyl-carrier protein] in the cytosol. 2enoyl-acp reductase (c4:0) (EC 1.3.1.9, 2.3.1.86), encoded by ech:ECH_0974 or echa:ECHHL_0720.
- NADPH + 2 H+ + But-2-enoyl-[acyl-carrier protein] <-> NADP + Butyryl-ACP in the cytosol. Enoyl-[Acyl-Carrier-Protein] Reductase (Nadph) (N-C4:0) (EC 1.3.1.10), encoded by echa:ECHHL_0720.
- D-3-Hydroxydodecanoyl-[acp] <-> (2E)-Dodecenoyl-[acp] + H2O in the cytosol. Fatty-Acid Synthase (EC 2.3.1.85, 2.3.1.86, 4.2.1.58), encoded by echl:ECHLIB_0101.
- Dodecanoyl-ACP + NAD <-> NADH + 2 H+ + (2E)-Dodecenoyl-[acp] in the cytosol. Trans Dodec-2-Enoyl-[Acp] Reductase (EC 1.3.1.9, 2.3.1.86), encoded by ech:ECH_0974 or echa:ECHHL_0720.
- NADPH + 2 H+ + (2E)-Dodecenoyl-[acp] <-> NADP + Dodecanoyl-ACP in the cytosol. Enoyl-[Acyl-Carrier-Protein] Reductase (Nadph) (N-C12:0) (EC 1.3.1.10, 1.3.1.39, 2.3.1.85), encoded by echa:ECHHL_0720.
- HMA <-> (2E)-Tetradecenoyl-[acp] + H2O in the cytosol. Fatty-Acid Synthase (EC 2.3.1.85, 2.3.1.86, 4.2.1.59), encoded by echl:ECHLIB_0101.
- Myristoyl-ACP + NAD <-> NADH + 2 H+ + (2E)-Tetradecenoyl-[acp] in the cytosol. C-acyltransferase(decarboxylating, oxoacyl- and enoyl-reducing) (EC 1.3.1.9, 2.3.1.86), encoded by ech:ECH_0974 or echa:ECHHL_0720.
- NADP + Myristoyl-ACP <-> NADPH + 2 H+ + (2E)-Tetradecenoyl-[acp] in the cytosol. C-acyltransferase(decarboxylating, oxoacyl- and enoyl-reducing and (EC 1.3.1.10, 2.3.1.85), encoded by echa:ECHHL_0720.
- 2 H+ + R-3-hydroxypalmitoyl-acyl-carrierprotein- <-> (2E)-Hexadecenoyl-[acp] + H2O in the cytosol. Fatty-Acid Synthase (EC 2.3.1.85, 2.3.1.86, 4.2.1.61), encoded by echl:ECHLIB_0101.
- hexadecanoyl-acp + NAD <-> NADH + H+ + (2E)-Hexadecenoyl-[acp] in the cytosol. 2enoyl-acp reductase (c16:0) (EC 1.3.1.9, 2.3.1.86), encoded by ech:ECH_0974 or echa:ECHHL_0720.
- NADPH + H+ + (2E)-Hexadecenoyl-[acp] <-> NADP + hexadecanoyl-acp in the cytosol. Hexadecanoyl-[Acyl-Carrier Protein:Malonyl-Coa (EC 1.3.1.10, 2.3.1.85), encoded by echa:ECHHL_0720.
- CoA + H+ + hexadecanoyl-acp -> Palmitoyl-CoA + ACP in the cytosol. [Acyl-Carrier-Protein] Acetyltransferase, no gene assigned.
- ATP + CoA + Palmitate -> PPi + AMP + H+ + Palmitoyl-CoA in the cytosol. Acyl-Coenzyme A Ligase (EC 6.2.1.3), no gene assigned.